One carbon pool by folate in Streptococcus pyogenes
Subsystem of 1314.999 (emmamglass/PATHGENN), a genome-scale metabolic model of Streptococcus pyogenes. It holds 15 reactions and 12 genes.
The model file names no subsystems; reactions are grouped by the subsystem or pathway that their identifiers have in BiGG, VMH, KEGG or MetaCyc, so a group may be only a fragment of its pathway.
Identifiers like rum:CK1_06990 are KEGG genes, often of other species, which seem to stand in for this genome's matching genes.

reaction | equation | compartment | EC | gene rule | PMID
5-Formyltetrahydrofolate Cyclo-Ligase | 5-Formyltetrahydrofolate + ATP → ADP + Phosphate + 5-10-Methenyltetrahydrofolate | cytosol | 6.3.3.2 | rum:CK1_06990 | -
Methenyltetrahydrofolate Cyclohydrolase | 10-Formyltetrahydrofolate + H+ ⇌ 5-10-Methenyltetrahydrofolate + H2O | cytosol | 3.5.4.9 | spg:SpyM3_1157 | -
Methylenetetrahydrofolate Dehydrogenase (Nadp+) | NADPH + 5-10-Methenyltetrahydrofolate ⇌ NADP + 5-10-Methylenetetrahydrofolate | cytosol | 1.5.1.5 | spg:SpyM3_1157 | -
5-methyltetrahydrofolate:NADP+ oxidoreductase | NADP + 5-Methyltetrahydrofolate ⇌ NADPH + H+ + 5-10-Methylenetetrahydrofolate | cytosol | 1.5.1.20 | - | -
N2-Formyl-N1-(5-phospho-D-ribosyl)glycinamide formyltransferase | N-Formyl-GAR + 2 H+ + Tetrahydrofolate ⇌ H2O + 5-10-Methenyltetrahydrofolate + GAR | cytosol | 2.1.2.2 | spm:spyM18_0029 | -
5-Formiminotetrahydrofolate ammonia-lyase (cyclizing) | 2 H+ + 5-Formiminotetrahydrofolate ⇌ NH3 + 5-10-Methenyltetrahydrofolate | cytosol | 4.3.1.4 | acf:AciM339_1462 | -
5-Formyltetrahydrofolate:L-glutamate N-formiminotransferase | L-Glutamate + 5-Formyltetrahydrofolate → N-Formyl-L-glutamate + H+ + Tetrahydrofolate | cytosol | 2.1.2.5 | sdg:SDE12394_10380 or acf:AciM339_1462 | -
5,6,7,8-Tetrahydrofolate:Nadp+ Oxidoreductase | Folate + 2 NADPH + 2 H+ ⇌ 2 NADP + Tetrahydrofolate | cytosol | 1.5.1.3 | aarg:Aargi30884_28250 or spg:SpyM3_0602 | -
5,6,7,8-tetrahydrofolate:NADP+ oxidoreductase | NADP + Tetrahydrofolate ⇌ NADPH + H+ + Dihydrofolate | cytosol | 1.5.1.3 | aarg:Aargi30884_28250 or spg:SpyM3_0602 | -
Dihydrofolate:NAD+ oxidoreductase | NAD + Dihydrofolate ⇌ NADH + H+ + Folate | cytosol | 1.5.1.3 | aarg:Aargi30884_28250 or spg:SpyM3_0602 | -
5,6,7,8-Tetrahydrofolate:NAD+ oxidoreductase | 2 NAD + Tetrahydrofolate ⇌ 2 NADH + 2 H+ + Folate | cytosol | 1.5.1.3 | aarg:Aargi30884_28250 or spg:SpyM3_0602 | -
Dihydrofolate:NADP+ oxidoreductase | NADP + Dihydrofolate ⇌ NADPH + H+ + Folate | cytosol | 1.5.1.3 | aarg:Aargi30884_28250 or spg:SpyM3_0602 | -
5,6,7,8-Tetrahydrofolate:NAD+ oxidoreductase | NADH + H+ + Dihydrofolate ⇌ NAD + Tetrahydrofolate | cytosol | 1.5.1.3 | aarg:Aargi30884_28250 or spg:SpyM3_0602 | -
10-Formyltetrahydrofolate:L-methionyl-tRNA N-formyltransferase | L-Methionyl-tRNA + 10-Formyltetrahydrofolate ⇌ N-Formylmethionyl-tRNA + H+ + Tetrahydrofolate | cytosol | 2.1.2.9 | esi:Exig_1926 or spj:MGAS2096_Spy1359 or eat:EAT1b_2867 | -
Formate--Tetrahydrofolate Ligase | ATP + Formate + Tetrahydrofolate ⇌ ADP + Phosphate + 10-Formyltetrahydrofolate | cytosol | 6.3.4.3 | sda:GGS_1891 or spy:SPy_1213 | -